Phosphatidylcholine Biosynthesis PC(20:3(8Z,11Z,14Z)/20:2(11Z,14Z)) (SMP0014693, PW015564)

Organism: Homo sapiens
Category: Metabolic

Description
Phosphatidylcholines (PC) are a class of phospholipids that incorporate a phosphocholine headgroup into a diacylglycerol backbone. They are the most abundant phospholipid in eukaryotic cell membranes and has both structural and signalling roles. In eukaryotes, there exist two phosphatidylcholine biosynthesis pathways: the Kennedy pathway and the methylation pathway. The Kennedy pathway begins with the direct phosphorylation of free choline into phosphocholine followed by conversion into CDP-choline and subsequently phosphatidylcholine. It is the major synthesis route in animals. The methylation pathway involves the 3 successive methylations of phosphatidylethanolamine to form phosphatidylcholine. The first reaction of the Kennedy pathway involves the cytosol-localized enzyme choline/ethanolamine kinase catalyzing the conversion of choline into phosphocholine. Second, choline-phosphate cytidylyltransferase, localized to the endoplasmic reticulum membrane, catalyzes the conversion of phosphocholine to CDP-choline. Last, choline/ethanolaminephosphotransferase catalyzes phosphatidylcholine biosynthesis from CDP-choline. It requires either magnesium or manganese ions as cofactors. A parallel Kennedy pathway forms phosphatidylethanolamine from ethanolamine - the only difference being a different enzyme, ethanolamine-phosphate cytidylyltransferase, catalyzing the second step. Phosphatidylethanolamine is also synthesized from phosphatidylserine in the mitochondrial membrane by phosphatidylserine decarboxylase. Phosphatidylethanolamine funnels into the methylation pathway in which phosphatidylethanolamine N-methyltransferase (PEMT) then catalyzes three sequential N-methylation steps to convert phosphatidylethanolamine to phosphatidylcholine. PEMT uses S-adenosyl-L-methionine as a methyl donor.

Proteins
Phosphatidylethanolamine N-methyltransferase (PEMT, Q9UBM1); Phosphatidylserine decarboxylase proenzyme (PISD, Q9UG56); Ethanolamine-phosphate cytidylyltransferase (PCYT2, Q99447); Choline/ethanolaminephosphotransferase 1 (CEPT1, Q9Y6K0); Choline kinase alpha (CHKA, P35790); Choline-phosphate cytidylyltransferase A (PCYT1A, P49585)

Metabolites
Adenosine diphosphate; Adenosine triphosphate; CDP-Choline; CDP-Ethanolamine; Carbon dioxide; Choline; Cytidine monophosphate; Cytidine triphosphate; DG(20:3(8Z,11Z,14Z)/20:2(11Z,14Z)/0:0); Ethanolamine; Hydrogen Ion; O-Phosphoethanolamine; PC(20:3(8Z,11Z,14Z)/20:2(11Z,14Z)); PE(20:3(8Z,11Z,14Z)/20:2(11Z,14Z)); PE-NMe(20:3(8Z,11Z,14Z)/20:2(11Z,14Z)); PE-NMe2(20:3(8Z,11Z,14Z)/20:2(11Z,14Z)); PS(20:3(8Z,11Z,14Z)/20:2(11Z,14Z)); Phosphorylcholine; Pyrophosphate; S-Adenosylhomocysteine; S-Adenosylmethionine

Steps
1. PS(20:3(8Z,11Z,14Z)/20:2(11Z,14Z)) => PE(20:3(8Z,11Z,14Z)/20:2(11Z,14Z)) + Carbon dioxide; enzyme: Phosphatidylserine decarboxylase proenzyme (PISD)
2. PE(20:3(8Z,11Z,14Z)/20:2(11Z,14Z)) + S-Adenosylmethionine => S-Adenosylhomocysteine + PE-NMe(20:3(8Z,11Z,14Z)/20:2(11Z,14Z)); enzyme: Phosphatidylethanolamine N-methyltransferase (PEMT)
3. PE-NMe(20:3(8Z,11Z,14Z)/20:2(11Z,14Z)) + S-Adenosylmethionine => S-Adenosylhomocysteine + PE-NMe2(20:3(8Z,11Z,14Z)/20:2(11Z,14Z)); enzyme: Phosphatidylethanolamine N-methyltransferase (PEMT); EC 2.1.1.71
4. PE-NMe2(20:3(8Z,11Z,14Z)/20:2(11Z,14Z)) + S-Adenosylmethionine => PC(20:3(8Z,11Z,14Z)/20:2(11Z,14Z)) + S-Adenosylhomocysteine; enzyme: Phosphatidylethanolamine N-methyltransferase (PEMT); EC 2.1.1.71
5. Ethanolamine + Adenosine triphosphate => Adenosine diphosphate + Hydrogen Ion + O-Phosphoethanolamine; enzyme: Choline kinase alpha (CHKA); EC 2.7.1.82
6. Cytidine triphosphate + O-Phosphoethanolamine => CDP-Ethanolamine + Pyrophosphate; enzyme: Ethanolamine-phosphate cytidylyltransferase (PCYT2); EC 2.7.7.14
7. CDP-Ethanolamine + DG(20:3(8Z,11Z,14Z)/20:2(11Z,14Z)/0:0) => Cytidine monophosphate + PE(20:3(8Z,11Z,14Z)/20:2(11Z,14Z)); enzyme: Choline/ethanolaminephosphotransferase 1 (CEPT1)
8. Choline + Adenosine triphosphate => Adenosine diphosphate + Phosphorylcholine; enzyme: Choline kinase alpha (CHKA)
9. Cytidine triphosphate + Phosphorylcholine => CDP-Choline + Pyrophosphate; enzyme: Choline-phosphate cytidylyltransferase A (PCYT1A); EC 2.7.7.15
10. CDP-Choline + DG(20:3(8Z,11Z,14Z)/20:2(11Z,14Z)/0:0) => Cytidine monophosphate + PC(20:3(8Z,11Z,14Z)/20:2(11Z,14Z)) + Hydrogen Ion; enzyme: Choline/ethanolaminephosphotransferase 1 (CEPT1)

References
PMID 19915674, PMID 22791820, PMID 10893425, PMID 24387990, PMID 24387991, PMID 7918629, PMID 9083101, PMID 14702039